One subsystem of AGORA2 Staphylococcus aureus M1093, a genome-scale metabolic model of Staphylococcus aureus M1093, version 2.01: 3 reactions and 2 genes.

1. 6, 7-Dihydropteridine Reductase, EC 1.5.1.34
   6,7-dihydrobiopterin + H+ + NADH => NAD+ + 5,6,7,8-tetrahydrobiopterin  (cytosol)
   Genes: U5O_RS14675

2. GTP Cyclohydrolase I, EC 3.5.4.16
   GTP + H2O => 7,8-dihydroneopterin 3-triphosphate(4-) + Formate + H+  (cytosol)
   Genes: 1158467.3.273_2.peg

3. NADPH:6, 7-Dihydropteridine Oxidoreductase Ec:1.5.1.34
   6,7-dihydrobiopterin + H+ + NADPH => NADP+ + 5,6,7,8-tetrahydrobiopterin  (cytosol)
   Genes: U5O_RS14675

Subsystem: Tetrahydrobiopterin metabolism